KBase model GCF_001594265.1: Amino sugar and nucleotide sugar metabolism
Organism: Aggregatibacter actinomycetemcomitans
12 reactions and 13 genes.
The model file names no subsystems; reactions are grouped by the subsystem or pathway that their identifiers have in BiGG, VMH, KEGG or MetaCyc, so a group may be only a fragment of its pathway.

1. N-Acetylneuraminate pyruvate-lyase (N-acetyl-D-mannosamine-forming), EC 2.7.1.59, 4.1.3.3, 4.2.1.66
   Neu5Ac <=> Pyruvate + N-Acetyl-D-mannosamine  (cytosol)
   Genes: ACT75_RS01610

2. ATP:N-acyl-D-mannosamine 6-phosphotransferase, EC 2.7.1.60
   ATP + N-Acetyl-D-mannosamine <=> ADP + H+ + N-Acetylmannosamine 6-phosphate  (cytosol)
   Genes: ACT75_RS01620

3. N-Acetyl-D-glucosamine 6-phosphate 2-epimerase, EC 5.1.3.9
   N-Acetyl-D-glucosamine 6-phosphate <=> N-Acetylmannosamine 6-phosphate  (cytosol)
   Genes: ACT75_RS01625

4. N-Acetyl-D-glucosamine-6-phosphate amidohydrolase, EC 3.5.1.25
   H2O + N-Acetyl-D-glucosamine 6-phosphate <=> Acetate + D-Glucosamine phosphate  (cytosol)
   Genes: ACT75_RS01600

5. D-glucosamine-6-phosphate aminohydrolase (ketol isomerizing), EC 3.5.99.6
   H2O + D-Glucosamine phosphate => NH3 + D-fructose-6-phosphate  (cytosol)
   Genes: ACT75_RS01605

6. D-Glucosamine 1-phosphate 1,6-phosphomutase, EC 5.4.2.10
   D-Glucosamine1-phosphate <=> D-Glucosamine phosphate  (cytosol)
   Genes: ACT75_RS08520 and ACT75_RS10400

7. UDP-N-acetylmuramate:NADP+ oxidoreductase, EC 1.1.1.158, 1.3.1.98
   NADP + UDP-MurNAc <=> NADPH + H+ + UDP-N-acetylglucosamine enolpyruvate  (cytosol)
   Genes: ACT75_RS06425

8. Phosphoenolpyruvate:UDP-N-acetyl-D-glucosamine 1-carboxyvinyl-transferase, EC 2.5.1.7
   UDP-N-acetylglucosamine + Phosphoenolpyruvate <=> Phosphate + UDP-N-acetylglucosamine enolpyruvate  (cytosol)
   Genes: ACT75_RS02805

9. chitobiose N-acetylglucosaminohydrolase, EC 3.2.1.52
   H2O + Chitobiose => 2 N-Acetyl-D-glucosamine  (cytosol)
   Genes: ACT75_RS07740

10. Acetyl-CoA:D-glucosamine-1-phosphate N-acetyltransferase, EC 2.3.1.157
   Acetyl-CoA + D-Glucosamine1-phosphate => CoA + H+ + N-Acetyl-D-glucosamine1-phosphate  (cytosol)
   Genes: ACT75_RS06140

11. UTP:N-acetyl-alpha-D-glucosamine-1-phosphate uridylyltransferase, EC 2.7.7.23
   UTP + N-Acetyl-D-glucosamine1-phosphate <=> PPi + UDP-N-acetylglucosamine  (cytosol)
   Genes: ACT75_RS06140

12. UDP-N-acetyl-D-glucosamine 4-epimerase, EC 5.1.3.2, 5.1.3.7
   UDP-N-acetylglucosamine <=> UDP-N-acetyl-D-galactosamine  (cytosol)
   Genes: ACT75_RS06330 and ACT75_RS01980

Genes: ACT75_RS01610, ACT75_RS06330, ACT75_RS01980, ACT75_RS01600, ACT75_RS01620, ACT75_RS01605, ACT75_RS01625, ACT75_RS06425, ACT75_RS02805, ACT75_RS07740, ACT75_RS06140, ACT75_RS08520, ACT75_RS10400